Pathway: Biosynthesis of secondary metabolites - Paenarthrobacter aurescens (part 1 of 3)
KEGG pathway aau01110
Organism: Paenarthrobacter aurescens (Prokaryotes > Bacteria > Actinomycetota > Paenarthrobacter)
Derived from the reference map by orthology, which does not show that the pathway is active here.
Class: Pathway map

[Valine/isoleucine biosynthesis, pyruvate => valine / 2-oxobutanoate => isoleucine (module M00019, complete in this genome)]
1. Pyruvate <=> (S)-2-Acetolactate. (S)-2-Acetolactate + CO2 <=> 2 Pyruvate (R00226, EC 2.2.1.6). Catalysed by acetolactate synthase I/II/III large subunit: AAur_0745, AAur_1059, AAur_1932, ilvB (AAur_2509); acetolactate synthase I/III small subunit: ilvN (AAur_2508).
2. (S)-2-Acetolactate <=> 3-Hydroxy-3-methyl-2-oxobutanoic acid (R05071, EC 1.1.1.86). Catalysed by ketol-acid reductoisomerase: ilvC (AAur_2507).
3. 3-Hydroxy-3-methyl-2-oxobutanoic acid <=> (R)-2,3-Dihydroxy-3-methylbutanoate. (R)-2,3-Dihydroxy-3-methylbutanoate + NADP+ <=> 3-Hydroxy-3-methyl-2-oxobutanoic acid + NADPH + H+ (R04440, EC 1.1.1.86). Catalysed by ketol-acid reductoisomerase: ilvC.
  Alternative to steps 2-3: (S)-2-Acetolactate => (R)-2,3-Dihydroxy-3-methylbutanoate. (R)-2,3-Dihydroxy-3-methylbutanoate + NADP+ <=> (S)-2-Acetolactate + NADPH + H+ (R04439, EC 1.1.1.86). Catalysed by ketol-acid reductoisomerase: ilvC.
4. (R)-2,3-Dihydroxy-3-methylbutanoate <=> 3-Methyl-2-oxobutanoic acid. (R)-2,3-Dihydroxy-3-methylbutanoate <=> 3-Methyl-2-oxobutanoic acid + H2O (R04441, EC 4.2.1.9). Catalysed by dihydroxy-acid dehydratase: ilvD (AAur_0356), ilvD (AAur_2510).
5. 3-Methyl-2-oxobutanoic acid <=> L-Valine. L-Valine + 2-Oxoglutarate <=> 3-Methyl-2-oxobutanoic acid + L-Glutamate (R01214, EC 2.6.1.42). Catalysed by branched-chain amino acid aminotransferase: ilvE (AAur_2497).
6. New starting compound: 2-Oxobutanoate <=> (S)-2-Aceto-2-hydroxybutanoate. Pyruvate + 2-Oxobutanoate <=> (S)-2-Aceto-2-hydroxybutanoate + CO2 (R08648, EC 2.2.1.6). Catalysed by acetolactate synthase I/II/III large subunit: AAur_0745, AAur_1059, AAur_1932, ilvB; acetolactate synthase I/III small subunit: ilvN.
7. (S)-2-Aceto-2-hydroxybutanoate <=> (R)-3-Hydroxy-3-methyl-2-oxopentanoate (R05069, EC 1.1.1.86). Catalysed by ketol-acid reductoisomerase: ilvC.
8. (R)-3-Hydroxy-3-methyl-2-oxopentanoate <=> (R)-2,3-Dihydroxy-3-methylpentanoate. (R)-2,3-Dihydroxy-3-methylpentanoate + NADP+ <=> (R)-3-Hydroxy-3-methyl-2-oxopentanoate + NADPH + H+ (R05068, EC 1.1.1.86). Catalysed by ketol-acid reductoisomerase: ilvC.
9. (R)-2,3-Dihydroxy-3-methylpentanoate <=> (S)-3-Methyl-2-oxopentanoic acid. (R)-2,3-Dihydroxy-3-methylpentanoate <=> (S)-3-Methyl-2-oxopentanoic acid + H2O (R05070, EC 4.2.1.9). Catalysed by dihydroxy-acid dehydratase: ilvD.
10. (S)-3-Methyl-2-oxopentanoic acid <=> L-Isoleucine. L-Isoleucine + 2-Oxoglutarate <=> (S)-3-Methyl-2-oxopentanoic acid + L-Glutamate (R02199, EC 2.6.1.42). Catalysed by branched-chain amino acid aminotransferase: ilvE.

[Histidine biosynthesis, PRPP => histidine (module M00026, complete in this genome)]
1. 5-Phospho-alpha-D-ribose 1-diphosphate <=> 1-(5-Phospho-D-ribosyl)-ATP. 1-(5-Phospho-D-ribosyl)-ATP + Diphosphate <=> ATP + 5-Phospho-alpha-D-ribose 1-diphosphate (R01071, EC 2.4.2.17). Catalysed by ATP phosphoribosyltransferase: hisG (AAur_1831).
2. 1-(5-Phospho-D-ribosyl)-ATP <=> Phosphoribosyl-AMP. 1-(5-Phospho-D-ribosyl)-ATP + H2O <=> Phosphoribosyl-AMP + Diphosphate (R04035, EC 3.6.1.31). Catalysed by phosphoribosyl-ATP pyrophosphohydrolase: hisE (AAur_1830).
3. Phosphoribosyl-AMP <=> 5-(5-Phospho-D-ribosylaminoformimino)-1-(5-phosphoribosyl)-imidazole-4-carboxamide. Phosphoribosyl-AMP + H2O <=> 5-(5-Phospho-D-ribosylaminoformimino)-1-(5-phosphoribosyl)-imidazole-4-carboxamide (R04037, EC 3.5.4.19). Catalysed by phosphoribosyl-AMP cyclohydrolase: hisI (AAur_1834).
4. 5-(5-Phospho-D-ribosylaminoformimino)-1-(5-phosphoribosyl)-imidazole-4-carboxamide <=> N-(5'-Phospho-D-1'-ribulosylformimino)-5-amino-1-(5''-phospho-D-ribosyl)-4-imidazolecarboxamide (R04640, EC 5.3.1.16). Catalysed by phosphoribosyl isomerase A: AAur_1608.
5. N-(5'-Phospho-D-1'-ribulosylformimino)-5-amino-1-(5''-phospho-D-ribosyl)-4-imidazolecarboxamide <=> D-erythro-1-(Imidazol-4-yl)glycerol 3-phosphate. N-(5'-Phospho-D-1'-ribulosylformimino)-5-amino-1-(5''-phospho-D-ribosyl)-4-imidazolecarboxamide + L-Glutamine <=> D-erythro-1-(Imidazol-4-yl)glycerol 3-phosphate + 1-(5'-Phosphoribosyl)-5-amino-4-imidazolecarboxamide + L-Glutamate (R04558, EC 4.3.2.10). Catalysed by imidazole glycerol-phosphate synthase subunit HisF: hisF (AAur_1832); imidazole glycerol-phosphate synthase subunit HisH: hisH (AAur_1606).
6. D-erythro-1-(Imidazol-4-yl)glycerol 3-phosphate <=> 3-(Imidazol-4-yl)-2-oxopropyl phosphate. D-erythro-1-(Imidazol-4-yl)glycerol 3-phosphate <=> 3-(Imidazol-4-yl)-2-oxopropyl phosphate + H2O (R03457, EC 4.2.1.19). Catalysed by imidazoleglycerol-phosphate dehydratase: hisB (AAur_1605).
7. 3-(Imidazol-4-yl)-2-oxopropyl phosphate <=> L-Histidinol phosphate. L-Histidinol phosphate + 2-Oxoglutarate <=> 3-(Imidazol-4-yl)-2-oxopropyl phosphate + L-Glutamate (R03243, EC 2.6.1.9). Catalysed by histidinol-phosphate aminotransferase: hisC (AAur_1604), AAur_3894.
8. L-Histidinol phosphate <=> L-Histidinol. L-Histidinol phosphate + H2O <=> L-Histidinol + Orthophosphate (R03013, EC 3.1.3.15). Catalysed by histidinol-phosphatase: AAur_2645.
9. L-Histidinol <=> L-Histidinal. L-Histidinol + NAD+ <=> L-Histidinal + NADH + H+ (R03012, EC 1.1.1.23). Catalysed by histidinol dehydrogenase: hisD (AAur_1724).
10. L-Histidinal <=> L-Histidine. L-Histidinal + H2O + NAD+ <=> L-Histidine + NADH + H+ (R01163, EC 1.1.1.23). Catalysed by histidinol dehydrogenase: hisD.

[Siroheme biosynthesis, glutamyl-tRNA => siroheme (module M00846, complete in this genome)]
1. L-Glutamyl-tRNA(Glu) <=> (S)-4-Amino-5-oxopentanoate. L-Glutamyl-tRNA(Glu) + NADPH + H+ <=> (S)-4-Amino-5-oxopentanoate + tRNA(Glu) + NADP+ (R04109, EC 1.2.1.70). Catalysed by glutamyl-tRNA reductase: hemA (AAur_2756).
2. (S)-4-Amino-5-oxopentanoate <=> 5-Aminolevulinate. 5-Aminolevulinate <=> (S)-4-Amino-5-oxopentanoate (R02272, EC 5.4.3.8). Catalysed by glutamate-1-semialdehyde 2,1-aminomutase: hemL (AAur_2747).
3. 5-Aminolevulinate <=> Porphobilinogen. 2 5-Aminolevulinate <=> Porphobilinogen + 2 H2O (R00036, EC 4.2.1.24). Catalysed by porphobilinogen synthase: hemB (AAur_2749).
4. Porphobilinogen <=> Hydroxymethylbilane. 4 Porphobilinogen + H2O <=> Hydroxymethylbilane + 4 Ammonia (R00084, EC 2.5.1.61). Catalysed by hydroxymethylbilane synthase: hemC (AAur_2751).
5. Hydroxymethylbilane <=> Uroporphyrinogen III. Hydroxymethylbilane <=> Uroporphyrinogen III + H2O (R03165, EC 4.2.1.75). Catalysed by uroporphyrinogen-III synthase: AAur_1396.
6. Uroporphyrinogen III <=> Precorrin 2. 2 S-Adenosyl-L-methionine + Uroporphyrinogen III <=> 2 S-Adenosyl-L-homocysteine + Precorrin 2 (R03194, EC 2.1.1.107). Catalysed by uroporphyrin-III C-methyltransferase / precorrin-2 dehydrogenase / sirohydrochlorin ferrochelatase: cobA (AAur_3076); uroporphyrin-III C-methyltransferase: cobA (AAur_1397).
7. Precorrin 2 <=> Sirohydrochlorin. Precorrin 2 + NAD+ <=> Sirohydrochlorin + NADH + H+ (R03947, EC 1.3.1.76). Catalysed by uroporphyrin-III C-methyltransferase / precorrin-2 dehydrogenase / sirohydrochlorin ferrochelatase: cobA.
8. Sirohydrochlorin <=> Siroheme. Siroheme + 2 H+ <=> Fe2+ + Sirohydrochlorin (R02864, EC 4.99.1.4). Catalysed by uroporphyrin-III C-methyltransferase / precorrin-2 dehydrogenase / sirohydrochlorin ferrochelatase: cobA.

[Shikimate pathway, phosphoenolpyruvate + erythrose-4P => chorismate (module M00022, complete in this genome)]
1. Phosphoenolpyruvate + D-Erythrose 4-phosphate <=> 2-Dehydro-3-deoxy-D-arabino-heptonate 7-phosphate. Phosphoenolpyruvate + D-Erythrose 4-phosphate + H2O <=> 2-Dehydro-3-deoxy-D-arabino-heptonate 7-phosphate + Orthophosphate (R01826, EC 2.5.1.54). Catalysed by 3-deoxy-7-phosphoheptulonate synthase: AAur_1693, AAur_3302.
2. 2-Dehydro-3-deoxy-D-arabino-heptonate 7-phosphate <=> 3-Dehydroquinate. 2-Dehydro-3-deoxy-D-arabino-heptonate 7-phosphate <=> 3-Dehydroquinate + Orthophosphate (R03083, EC 4.2.3.4). Catalysed by 3-dehydroquinate synthase: aroB (AAur_2275).
3. 3-Dehydroquinate <=> 3-Dehydroshikimate. 3-Dehydroquinate <=> 3-Dehydroshikimate + H2O (R03084, EC 4.2.1.10). Catalysed by 3-dehydroquinate dehydratase II: aroQ (AAur_3363).
4. 3-Dehydroshikimate <=> Shikimate. Shikimate + NADP+ <=> 3-Dehydroshikimate + NADPH + H+ (R02413, EC 1.1.1.25). Catalysed by shikimate dehydrogenase: aroE (AAur_2878).
5. Shikimate <=> Shikimate 3-phosphate. ATP + Shikimate <=> ADP + Shikimate 3-phosphate (R02412, EC 2.7.1.71). Catalysed by shikimate kinase: aroK (AAur_2276).
6. Shikimate 3-phosphate <=> 5-O-(1-Carboxyvinyl)-3-phosphoshikimate. Phosphoenolpyruvate + Shikimate 3-phosphate <=> Orthophosphate + 5-O-(1-Carboxyvinyl)-3-phosphoshikimate (R03460, EC 2.5.1.19). Catalysed by 3-phosphoshikimate 1-carboxyvinyltransferase: aroA (AAur_2643).
7. 5-O-(1-Carboxyvinyl)-3-phosphoshikimate <=> Chorismate. 5-O-(1-Carboxyvinyl)-3-phosphoshikimate <=> Chorismate + Orthophosphate (R01714, EC 4.2.3.5). Catalysed by chorismate synthase: aroF (AAur_2277).

[Glyoxylate cycle (module M00012, complete in this genome)]
1. Acetyl-CoA + Oxaloacetate <=> Citrate. Citrate + CoA <=> Acetyl-CoA + H2O + Oxaloacetate (R00351, EC 2.3.3.1, 2.3.3.5). Catalysed by citrate synthase: gltA (AAur_2795); 2-methylcitrate synthase: gltA (AAur_1660), gltA (AAur_pTC20150).
2. Citrate <=> cis-Aconitate. Citrate <=> cis-Aconitate + H2O (R01325, EC 4.2.1.3). Catalysed by aconitate hydratase: acnA (AAur_1789).
3. cis-Aconitate <=> Isocitrate. Isocitrate <=> cis-Aconitate + H2O (R01900, EC 4.2.1.3). Catalysed by aconitate hydratase: acnA.
4. Isocitrate <=> Glyoxylate. Isocitrate <=> Succinate + Glyoxylate (R00479, EC 4.1.3.1). Catalysed by isocitrate/methylisocitrate lyase: aceA (AAur_0722).
5. Acetyl-CoA + Glyoxylate <=> (S)-Malate. (S)-Malate + CoA <=> Acetyl-CoA + H2O + Glyoxylate (R00472, EC 2.3.3.9). Catalysed by malate synthase: aceB (AAur_0721), aceB (AAur_3407).
6. (S)-Malate <=> Oxaloacetate. (S)-Malate + NAD+ <=> Oxaloacetate + NADH + H+ (R00342, EC 1.1.1.37). Catalysed by malate dehydrogenase: mdh (AAur_0570).

[Threonine biosynthesis, aspartate => homoserine => threonine (module M00018, complete in this genome)]
1. L-Aspartate <=> 4-Phospho-L-aspartate. ATP + L-Aspartate <=> ADP + 4-Phospho-L-aspartate (R00480, EC 2.7.2.4). Catalysed by aspartate kinase: ask (AAur_0661).
2. 4-Phospho-L-aspartate <=> L-Aspartate 4-semialdehyde. L-Aspartate 4-semialdehyde + Orthophosphate + NADP+ <=> 4-Phospho-L-aspartate + NADPH + H+ (R02291, EC 1.2.1.11). Catalysed by aspartate-semialdehyde dehydrogenase: asd (AAur_2995).
3. L-Aspartate 4-semialdehyde <=> L-Homoserine. L-Homoserine + NAD+ <=> L-Aspartate 4-semialdehyde + NADH + H+ (R01773, EC 1.1.1.3). Catalysed by homoserine dehydrogenase: thrA (AAur_2612). Alternatively: L-Homoserine + NADP+ <=> L-Aspartate 4-semialdehyde + NADPH + H+ (R01775, EC 1.1.1.3). Catalysed by homoserine dehydrogenase: thrA.
4. L-Homoserine <=> O-Phospho-L-homoserine. ATP + L-Homoserine <=> ADP + O-Phospho-L-homoserine (R01771, EC 2.7.1.39). Catalysed by homoserine kinase: thrB (AAur_2610).
5. O-Phospho-L-homoserine <=> L-Threonine. O-Phospho-L-homoserine + H2O <=> L-Threonine + Orthophosphate (R01466, EC 4.2.3.1). Catalysed by threonine synthase: thrC (AAur_2611).

[Pantothenate biosynthesis, valine/L-aspartate => pantothenate (module M00119, complete in this genome)]
1. L-Valine <=> 3-Methyl-2-oxobutanoic acid. Reaction R01214 (ilvE), as in step 5 of module M00019.
2. 3-Methyl-2-oxobutanoic acid <=> 2-Dehydropantoate. 5,10-Methylenetetrahydrofolate + 3-Methyl-2-oxobutanoic acid + H2O <=> Tetrahydrofolate + 2-Dehydropantoate (R01226, EC 2.1.2.11). Catalysed by 3-methyl-2-oxobutanoate hydroxymethyltransferase: panB (AAur_1730).
3. 2-Dehydropantoate <=> (R)-Pantoate. (R)-Pantoate + NADP+ <=> 2-Dehydropantoate + NADPH + H+ (R02472, EC 1.1.1.169). Catalysed by 2-dehydropantoate 2-reductase: panE (AAur_0936), AAur_pTC20171.
4. New starting compound: L-Aspartate <=> beta-Alanine. L-Aspartate <=> beta-Alanine + CO2 (R00489, EC 4.1.1.11, 4.1.1.15). Catalysed by aspartate 1-decarboxylase: panD (AAur_3720), panD (AAur_pTC20125); glutamate decarboxylase: AAur_3971.
5. (R)-Pantoate + beta-Alanine <=> Pantothenate. ATP + (R)-Pantoate + beta-Alanine <=> AMP + Diphosphate + Pantothenate (R02473, EC 6.3.2.1). Catalysed by pantoate--beta-alanine ligase: panC (AAur_0147).

[Leucine biosynthesis, 2-oxoisovalerate => 2-oxoisocaproate (module M00432, complete in this genome)]
1. 3-Methyl-2-oxobutanoic acid + Acetyl-CoA <=> alpha-Isopropylmalate. alpha-Isopropylmalate + CoA <=> Acetyl-CoA + 3-Methyl-2-oxobutanoic acid + H2O (R01213, EC 2.3.3.13). Catalysed by 2-isopropylmalate synthase: leuA (AAur_2225).
2. alpha-Isopropylmalate <=> (2R,3S)-3-Isopropylmalate. alpha-Isopropylmalate <=> 2-Isopropylmaleate + H2O (R03968, EC 4.2.1.33). Catalysed by 3-isopropylmalate/(R)-2-methylmalate dehydratase large subunit: leuC (AAur_2486); 3-isopropylmalate/(R)-2-methylmalate dehydratase small subunit: leuD (AAur_2485). Then: (2R,3S)-3-Isopropylmalate <=> 2-Isopropylmaleate + H2O (R04001, EC 4.2.1.33). Catalysed by 3-isopropylmalate/(R)-2-methylmalate dehydratase large subunit: leuC; 3-isopropylmalate/(R)-2-methylmalate dehydratase small subunit: leuD.
3. (2R,3S)-3-Isopropylmalate => 4-Methyl-2-oxopentanoate. (2R,3S)-3-Isopropylmalate + NAD+ <=> (2S)-2-Isopropyl-3-oxosuccinate + NADH + H+ (R04426, EC 1.1.1.85). Catalysed by 3-isopropylmalate dehydrogenase: leuB (AAur_2498). Then: 4-Methyl-2-oxopentanoate + CO2 <=> (2S)-2-Isopropyl-3-oxosuccinate (R01652). Non-enzymatic.

[dTDP-L-Rha biosynthesis, Glc-1P => dTDP-L-Rha (module M00793, complete in this genome)]
1. D-Glucose 1-phosphate <=> dTDP-glucose. dTTP + D-Glucose 1-phosphate <=> Diphosphate + dTDP-glucose (R02328, EC 2.7.7.24). Catalysed by glucose-1-phosphate thymidylyltransferase: rfbA (AAur_2166), rfbA (AAur_3159).
2. dTDP-glucose <=> dTDP-4-oxo-6-deoxy-D-glucose. dTDP-glucose <=> dTDP-4-oxo-6-deoxy-D-glucose + H2O (R06513, EC 4.2.1.46). Catalysed by dTDP-glucose 4,6-dehydratase: rfbB (AAur_2165), rfbB (AAur_3160).
3. dTDP-4-oxo-6-deoxy-D-glucose <=> dTDP-4-dehydro-beta-L-rhamnose (R06514, EC 5.1.3.13). Catalysed by dTDP-4-dehydrorhamnose 3,5-epimerase/reductase: rfbC_rfbD (AAur_2164), rfbC_rfbD (AAur_3161).
4. dTDP-4-dehydro-beta-L-rhamnose <=> dTDP-L-rhamnose. dTDP-L-rhamnose + NADP+ <=> dTDP-4-dehydro-beta-L-rhamnose + NADPH + H+ (R02777, EC 1.1.1.133). Catalysed by dTDP-4-dehydrorhamnose 3,5-epimerase/reductase: rfbC_rfbD.

[C10-C20 isoprenoid biosynthesis, bacteria (module M00364, complete in this genome)]
1. Dimethylallyl diphosphate + Isopentenyl diphosphate <=> Geranyl diphosphate. Dimethylallyl diphosphate + Isopentenyl diphosphate <=> Diphosphate + Geranyl diphosphate (R01658, EC 2.5.1.1). Catalysed by geranylgeranyl diphosphate synthase, type I: AAur_1697; geranylgeranyl diphosphate synthase, type II: AAur_0320.
2. Geranyl diphosphate + Isopentenyl diphosphate <=> trans,trans-Farnesyl diphosphate. Geranyl diphosphate + Isopentenyl diphosphate <=> Diphosphate + trans,trans-Farnesyl diphosphate (R02003, EC 2.5.1.10). Catalysed by geranylgeranyl diphosphate synthase, type I: AAur_1697; geranylgeranyl diphosphate synthase, type II: AAur_0320.
3. trans,trans-Farnesyl diphosphate + Isopentenyl diphosphate <=> Geranylgeranyl diphosphate. trans,trans-Farnesyl diphosphate + Isopentenyl diphosphate <=> Diphosphate + Geranylgeranyl diphosphate (R02061, EC 2.5.1.29). Catalysed by geranylgeranyl diphosphate synthase, type I: AAur_1697; geranylgeranyl diphosphate synthase, type II: AAur_0320.

[Cysteine biosynthesis, serine => cysteine (module M00021, complete in this genome)]
1. L-Serine <=> O-Acetyl-L-serine. L-Serine + Acetyl-CoA <=> O-Acetyl-L-serine + CoA (R00586, EC 2.3.1.30). Catalysed by serine O-acetyltransferase: cysE (AAur_2418).
2. O-Acetyl-L-serine + Hydrogen sulfide <=> L-Cysteine. O-Acetyl-L-serine + Hydrogen sulfide <=> L-Cysteine + Acetate (R00897, EC 2.5.1.47). Catalysed by cysteine synthase: cysK (AAur_2416), AAur_2628, AAur_pTC20181.

[Heme biosynthesis, plants and bacteria, glutamate => heme (module M00121, partly present)]
1. L-Glutamate <=> L-Glutamyl-tRNA(Glu). tRNA(Glu) + L-Glutamate + ATP <=> L-Glutamyl-tRNA(Glu) + Diphosphate + AMP (R05578, EC 6.1.1.17). Catalysed by glutamyl-tRNA synthetase: gltX (AAur_2494), AAur_3812.
2. L-Glutamyl-tRNA(Glu) <=> (S)-4-Amino-5-oxopentanoate. Reaction R04109 (hemA), as in step 1 of module M00846.
3. (S)-4-Amino-5-oxopentanoate <=> 5-Aminolevulinate. Reaction R02272 (hemL), as in step 2 of module M00846.
4. 5-Aminolevulinate <=> Porphobilinogen. Reaction R00036 (hemB), as in step 3 of module M00846.
5. Porphobilinogen <=> Hydroxymethylbilane. Reaction R00084 (hemC), as in step 4 of module M00846.
6. Hydroxymethylbilane <=> Uroporphyrinogen III. Reaction R03165 (AAur_1396), as in step 5 of module M00846.
7. Uroporphyrinogen III <=> Coproporphyrinogen III. Uroporphyrinogen III <=> Coproporphyrinogen III + 4 CO2 (R03197, EC 4.1.1.37). Catalysed by uroporphyrinogen decarboxylase: hemE (AAur_2755).
8. Coproporphyrinogen III <=> Protoporphyrinogen IX. Reaction R03220 or R06895. No gene is listed for this step.
9. Protoporphyrinogen IX <=> Protoporphyrin. Protoporphyrinogen IX + 3 Oxygen <=> Protoporphyrin + 3 Hydrogen peroxide (R03222, EC 1.3.3.4). Catalysed by protoporphyrinogen/coproporphyrinogen III oxidase: hemG (AAur_2754).
10. Protoporphyrin <=> Heme. Protoporphyrin + Fe2+ <=> Heme + 2 H+ (R00310, EC 4.98.1.1). Catalysed by protoporphyrin/coproporphyrin ferrochelatase: AAur_2752.

[C5 isoprenoid biosynthesis, non-mevalonate pathway (module M00096, partly present)]
1. D-Glyceraldehyde 3-phosphate + Pyruvate <=> 1-Deoxy-D-xylulose 5-phosphate. Pyruvate + D-Glyceraldehyde 3-phosphate <=> 1-Deoxy-D-xylulose 5-phosphate + CO2 (R05636, EC 2.2.1.7). Catalysed by 1-deoxy-D-xylulose-5-phosphate synthase: dxs (AAur_1790).
2. 1-Deoxy-D-xylulose 5-phosphate <=> 2-C-Methyl-D-erythritol 4-phosphate. 2-C-Methyl-D-erythritol 4-phosphate + NADP+ <=> 1-Deoxy-D-xylulose 5-phosphate + NADPH + H+ (R05688, EC 1.1.1.267). Catalysed by 1-deoxy-D-xylulose-5-phosphate reductoisomerase: dxr (AAur_1543).
3. 2-C-Methyl-D-erythritol 4-phosphate <=> 4-(Cytidine 5'-diphospho)-2-C-methyl-D-erythritol. 2-C-Methyl-D-erythritol 4-phosphate + CTP <=> 4-(Cytidine 5'-diphospho)-2-C-methyl-D-erythritol + Diphosphate (R05633, EC 2.7.7.60). Catalysed by 2-C-methyl-D-erythritol 4-phosphate cytidylyltransferase: ispD (AAur_0898).
4. 4-(Cytidine 5'-diphospho)-2-C-methyl-D-erythritol <=> 2-Phospho-4-(cytidine 5'-diphospho)-2-C-methyl-D-erythritol. 4-(Cytidine 5'-diphospho)-2-C-methyl-D-erythritol + ATP <=> 2-Phospho-4-(cytidine 5'-diphospho)-2-C-methyl-D-erythritol + ADP (R05634, EC 2.7.1.148). Catalysed by 4-diphosphocytidyl-2-C-methyl-D-erythritol kinase: ispE (AAur_1338).
5. 2-Phospho-4-(cytidine 5'-diphospho)-2-C-methyl-D-erythritol <=> 2-C-Methyl-D-erythritol 2,4-cyclodiphosphate. 2-Phospho-4-(cytidine 5'-diphospho)-2-C-methyl-D-erythritol <=> 2-C-Methyl-D-erythritol 2,4-cyclodiphosphate + CMP (R05637, EC 4.6.1.12). Catalysed by 2-C-methyl-D-erythritol 2,4-cyclodiphosphate synthase: ispF (AAur_0899).
6. 2-C-Methyl-D-erythritol 2,4-cyclodiphosphate <=> 1-Hydroxy-2-methyl-2-butenyl 4-diphosphate. 2-C-Methyl-D-erythritol 2,4-cyclodiphosphate + 2 Reduced ferredoxin <=> 1-Hydroxy-2-methyl-2-butenyl 4-diphosphate + H2O + 2 Oxidized ferredoxin (R08689, EC 1.17.7.1). Catalysed by (E)-4-hydroxy-3-methylbut-2-enyl-diphosphate synthase: ispG (AAur_1546). Alternatively: 1-Hydroxy-2-methyl-2-butenyl 4-diphosphate + H2O + Oxidized flavodoxin <=> 2-C-Methyl-D-erythritol 2,4-cyclodiphosphate + Reduced flavodoxin (R10859, EC 1.17.7.3). Catalysed by (E)-4-hydroxy-3-methylbut-2-enyl-diphosphate synthase: ispG.
7. 1-Hydroxy-2-methyl-2-butenyl 4-diphosphate <=> Isopentenyl diphosphate. Reaction R05884. No gene is listed for this step.
8. Isopentenyl diphosphate <=> Dimethylallyl diphosphate (R01123, EC 5.3.3.2). Catalysed by isopentenyl-diphosphate Delta-isomerase: idi (AAur_0321).

[Photorespiration (module M00532, partly present)]
1. D-Ribulose 1,5-bisphosphate <=> 2-Phosphoglycolate + 3-Phospho-D-glycerate. Reaction R03140. No gene is listed for this step.
2. 2-Phosphoglycolate <=> Glycolate. 2-Phosphoglycolate + H2O <=> Glycolate + Orthophosphate (R01334, EC 3.1.3.18). Catalysed by phosphoglycolate phosphatase: AAur_0886, AAur_2081.
3. Glycolate + Oxygen <=> Glyoxylate + Hydrogen peroxide (R00475, EC 1.1.3.15). Catalysed by glycolate dehydrogenase FAD-linked subunit: AAur_0922.
4. Hydrogen peroxide <=> Oxygen. 2 Hydrogen peroxide <=> Oxygen + 2 H2O (R00009, EC 1.11.1.6). Catalysed by catalase: AAur_1864, AAur_3059.
5. From the product of step 3: Glyoxylate + L-Glutamate <=> 2-Oxoglutarate + Glycine. Glycine + 2-Oxoglutarate <=> Glyoxylate + L-Glutamate (R00372, EC 2.6.1.44, 2.6.1.-). Catalysed by alanine-glyoxylate transaminase / serine-glyoxylate transaminase / serine-pyruvate transaminase: AAur_3518; 2-aminoadipate transaminase: AAur_3885.
  Alternative to step 5: Glyoxylate => Glycine. L-Alanine + Glyoxylate <=> Pyruvate + Glycine (R00369, EC 2.6.1.44, 2.6.1.-). Catalysed by alanine-glyoxylate transaminase / serine-glyoxylate transaminase / serine-pyruvate transaminase: AAur_3518; 2-aminoadipate transaminase: AAur_3885.
6. Glycine <=> L-Serine. 5,10-Methylenetetrahydrofolate + Glycine + H2O <=> Tetrahydrofolate + L-Serine (R00945, EC 2.1.2.1). Catalysed by glycine hydroxymethyltransferase: glyA (AAur_1227), glyA (AAur_3825), glyA (AAur_4004).
7. L-Serine + Glyoxylate <=> Hydroxypyruvate + Glycine (R00588, EC 2.6.1.45). Catalysed by alanine-glyoxylate transaminase / serine-glyoxylate transaminase / serine-pyruvate transaminase: AAur_3518.
8. Hydroxypyruvate <=> D-Glycerate. D-Glycerate + NAD+ <=> Hydroxypyruvate + NADH + H+ (R01388, EC 1.1.1.26). Catalysed by glyoxylate reductase: AAur_1948, AAur_4149.
9. D-Glycerate <=> 3-Phospho-D-glycerate. Reaction R01514. No gene is listed for this step.
10. From the product of step 7: Glycine <=> Ammonia. Glycine + Tetrahydrofolate + NAD+ <=> 5,10-Methylenetetrahydrofolate + Ammonia + CO2 + NADH + H+ (R01221, EC 1.4.1.27). Catalysed by glycine cleavage system P protein (glycine dehydrogenase): gcvP (AAur_0987), gcvP (AAur_4007); dihydrolipoyl dehydrogenase: lpdA (AAur_1756); glycine cleavage system T protein (aminomethyltransferase): gcvT (AAur_0988), gcvT (AAur_4006); glycine cleavage system H protein: gcvH (AAur_0989), gcvH (AAur_1680), gcvH (AAur_4005).

[Lysine biosynthesis, DAP aminotransferase pathway, aspartate => lysine (module M00527, partly present)]
1. L-Aspartate <=> 4-Phospho-L-aspartate. Reaction R00480 (ask), as in step 1 of module M00018.
2. 4-Phospho-L-aspartate <=> L-Aspartate 4-semialdehyde. Reaction R02291 (asd), as in step 2 of module M00018.
3. L-Aspartate 4-semialdehyde <=> (2S,4S)-4-Hydroxy-2,3,4,5-tetrahydrodipicolinate. L-Aspartate 4-semialdehyde + Pyruvate <=> (2S,4S)-4-Hydroxy-2,3,4,5-tetrahydrodipicolinate + H2O (R10147, EC 4.3.3.7). Catalysed by 4-hydroxy-tetrahydrodipicolinate synthase: AAur_0825, AAur_1077, dapA (AAur_1586), AAur_3966.
4. (2S,4S)-4-Hydroxy-2,3,4,5-tetrahydrodipicolinate <=> 2,3,4,5-Tetrahydrodipicolinate. 2,3,4,5-Tetrahydrodipicolinate + NAD+ + H2O <=> (2S,4S)-4-Hydroxy-2,3,4,5-tetrahydrodipicolinate + NADH + H+ (R04198, EC 1.17.1.8). Catalysed by 4-hydroxy-tetrahydrodipicolinate reductase: dapB (AAur_1582). Alternatively: 2,3,4,5-Tetrahydrodipicolinate + NADP+ + H2O <=> (2S,4S)-4-Hydroxy-2,3,4,5-tetrahydrodipicolinate + NADPH + H+ (R04199, EC 1.17.1.8). Catalysed by 4-hydroxy-tetrahydrodipicolinate reductase: dapB.
5. 2,3,4,5-Tetrahydrodipicolinate <=> LL-2,6-Diaminoheptanedioate. Reaction R07613. No gene is listed for this step.
6. LL-2,6-Diaminoheptanedioate <=> meso-2,6-Diaminoheptanedioate (R02735, EC 5.1.1.7). Catalysed by diaminopimelate epimerase: dapF (AAur_1599).
7. meso-2,6-Diaminoheptanedioate <=> L-Lysine. meso-2,6-Diaminoheptanedioate <=> L-Lysine + CO2 (R00451, EC 4.1.1.20). Catalysed by diaminopimelate decarboxylase: lysA (AAur_2613).

[Menaquinone biosynthesis, chorismate (+ polyprenyl-PP) => menaquinol (module M00116, partly present)]
1. Chorismate <=> Isochorismate (R01717, EC 5.4.4.2). Catalysed by menaquinone-specific isochorismate synthase: AAur_3103.
2. Isochorismate <=> 2-Succinyl-5-enolpyruvyl-6-hydroxy-3-cyclohexene-1-carboxylate. Isochorismate + 2-Oxoglutarate <=> 2-Succinyl-5-enolpyruvyl-6-hydroxy-3-cyclohexene-1-carboxylate + CO2 (R08165, EC 2.2.1.9). Catalysed by 2-succinyl-5-enolpyruvyl-6-hydroxy-3-cyclohexene-1-carboxylate synthase: menD (AAur_3107).
3. 2-Succinyl-5-enolpyruvyl-6-hydroxy-3-cyclohexene-1-carboxylate <=> (1R,6R)-6-Hydroxy-2-succinylcyclohexa-2,4-diene-1-carboxylate. Reaction R08166. No gene is listed for this step.
4. (1R,6R)-6-Hydroxy-2-succinylcyclohexa-2,4-diene-1-carboxylate <=> 2-Succinylbenzoate. 2-Succinylbenzoate + H2O <=> (1R,6R)-6-Hydroxy-2-succinylcyclohexa-2,4-diene-1-carboxylate (R04031, EC 4.2.1.113). Catalysed by o-succinylbenzoate synthase: menC (AAur_3115).
5. 2-Succinylbenzoate <=> 2-Succinylbenzoyl-CoA. ATP + 2-Succinylbenzoate + CoA <=> AMP + Diphosphate + 2-Succinylbenzoyl-CoA (R04030, EC 6.2.1.26). Catalysed by o-succinylbenzoate---CoA ligase: menE (AAur_3276).
6. 2-Succinylbenzoyl-CoA <=> 1,4-Dihydroxy-2-naphthoyl-CoA. 2-Succinylbenzoyl-CoA <=> 1,4-Dihydroxy-2-naphthoyl-CoA + H2O (R07263, EC 4.1.3.36). Catalysed by naphthoate synthase: menB (AAur_3275).
7. 1,4-Dihydroxy-2-naphthoyl-CoA <=> 1,4-Dihydroxy-2-naphthoate. Reaction R07262. No gene is listed for this step.
8. 1,4-Dihydroxy-2-naphthoate + all-trans-Polyprenyl diphosphate <=> Demethylmenaquinol. all-trans-Polyprenyl diphosphate + 1,4-Dihydroxy-2-naphthoate <=> Demethylmenaquinol + Diphosphate + CO2 (R10757, EC 2.5.1.74). Catalysed by 1,4-dihydroxy-2-naphthoate polyprenyltransferase: menA (AAur_3277).
